EMBL GEMs Lactobacillus mucosae LM1: Carbohydrates and related molecules
Organism: Lactobacillus mucosae LM1
6 reactions and 5 genes.
The model file names no subsystems; reactions are grouped by the subsystem or pathway that their identifiers have in BiGG, VMH, KEGG or MetaCyc, so a group may be only a fragment of its pathway.

- L-Arabinose + H+ + NADPH <=> NADP+ + L Arabinitol in the cytosol. Arabinose reductase (EC 1.1.1.2, 1.1.1.21), encoded by WP_006500755.1.
- 2 Glyoxylate + H+ => CO2 + 2 Hydroxy 3 oxopropanoate in the cytosol. Glyoxalate carboligase (EC 4.1.1.47), no gene assigned.
- (R)-Glycerate + NAD+ <=> H+ + NADH + 2 Hydroxy 3 oxopropanoate in the cytosol. 2 hydroxy 3 oxopropionate reductase  NAD (EC 1.1.1, 1.1.1.60), encoded by WP_006499120.1.
- ATP + D Gluconate => 6-Phospho-D-gluconate + ADP + H+ in the cytosol. Gluconokinase (EC 2.7.1.12), encoded by WP_045025372.1.
- 2 H2O + Dextrin => 2 D-Glucose in the cytosol. Maltodextrin glucosidase  dextrin, encoded by WP_006499443.1.
- Beta D glucose 6 phosphate <=> Beta D Glucose 1 phosphate in the cytosol. B phosphoglucomutase (EC 5.4.2.6), encoded by pgmB [WP_006499227_1].